Thiamine metabolism in Escherichia coli O121 H19 str MT 2
Subsystem of AGORA2 Escherichia coli O121 H19 str MT 2, a genome-scale metabolic model of Escherichia coli O121 H19 str MT 2, version 2.01. It holds 14 reactions and 14 genes.

- 5-amino-1-(5-phospho-D-ribosyl)imidazole + Water => 4-Amino-5-hydroxymethyl-2-methylpyrimidine + glycolaldehyde + 0.5 O2 + hydrogenphosphate in the cytosol. 4-amino-5-hydroxymethyl-2-methylpyrimidine synthetase, encoded by KES_RS0113360.
- 4-Amino-5-hydroxymethyl-2-methylpyrimidine + ATP => 4-Amino-2-methyl-5-phosphomethylpyrimidine + ADP + proton in the cytosol. hydroxymethylpyrimidine kinase (ATP) (EC 2.7.1.49), encoded by KES_RS0105545.
- 4-Amino-2-methyl-5-phosphomethylpyrimidine + ATP => 2-Methyl-4-amino-5-hydroxymethylpyrimidine diphosphate + ADP in the cytosol. phosphomethylpyrimidine kinase (EC 2.7.4.7), encoded by 1078031.3.1130_18.peg.
- 2-Methyl-4-amino-5-hydroxymethylpyrimidine diphosphate + 4-Methyl-5-(2-phosphoethyl)-thiazole + proton => Diphosphate + Thiamin monophosphate in the cytosol. thiamine-phosphate diphosphorylase (EC 2.5.1.3), encoded by KES_RS0113365.
- Water + Thiamin monophosphate => hydrogenphosphate + Thiamin in the cytosol. Thiamin Phosphatase (EC 3.1.3.1, 3.1.3.100, 3.1.3.2), no gene assigned.
- ATP + Thiamin => ADP + proton + Thiamin monophosphate in the cytosol. thiamine kinase (EC 2.7.1.89), encoded by KES_RS0120085.
- ATP + Thiamin monophosphate => ADP + Thiamine diphosphate in the cytosol. thiamine-phosphate kinase (EC 2.7.4.16), encoded by KES_RS0101110.
- 2-Methyl-4-amino-5-hydroxymethylpyrimidine diphosphate + 4-Methyl-5-[2-(phosphonooxy)ethyl]-1,3-thiazole-2-carboxylate + 2 proton <=> Carbon dioxide + Diphosphate + Thiamin monophosphate in the cytosol. Thiamine-phosphate diphosphorylase, encoded by 1078031.3.2693_5.peg.
- 5-amino-1-(5-phospho-D-ribosyl)imidazole + Water + Nicotinamide adenine dinucleotide => 4-Amino-2-methyl-5-phosphomethylpyrimidine + 2 Formate + 3 proton + Nicotinamide adenine dinucleotide - reduced in the cytosol. 4-amino-2-methyl-5-phosphomethylpyrimidine synthetase, no gene assigned.
- 5-amino-1-(5-phospho-D-ribosyl)imidazole + S-Adenosyl-L-methionine => 4-Amino-2-methyl-5-phosphomethylpyrimidine + carbon monoxide + 5-Deoxyadenosine + Formate + 2 proton + L-methionine in the cytosol. 4-amino-2-methyl-5-phosphomethylpyrimidine synthetase, encoded by 1078031.3.2692_16.peg.
- 4-Methyl-5-(2-hydroxyethyl)-thiazole + ATP => 4-Methyl-5-(2-phosphoethyl)-thiazole + ADP + proton in the cytosol. hydroxyethylthiazole kinase (EC 2.7.1.50), encoded by KES_RS0105550.
- Adenylyl-[ThiS protein] + S-sulfanylcysteine-[IscS protein] + Nicotinamide adenine dinucleotide phosphate - reduced <=> AMP + HS-[IscS protein] + Nicotinamide adenine dinucleotide phosphate + Thiocarboxy-[ThiS protein] in the cytosol. tRNA uracil 4-sulfurtransferase, encoded by 1078031.3.228_21.peg.
- 1-deoxy-D-xylulose 5-phosphate + Iminoglycine + Thiocarboxy-[ThiS protein] <=> 2-[(2R,5Z)-2-Carboxy-4-methylthiazol-5(2H)-ylidene]ethyl phosphate + 2 Water + proton + [ThiS protein] in the cytosol. Thiazole synthase, encoded by 1078031.3.2696.peg.
- ATP + L-cysteine + 1-deoxy-D-xylulose 5-phosphate + L-tyrosine => 4-Hydroxy-benzyl alcohol + 4-Methyl-5-(2-phosphoethyl)-thiazole + L-alanine + AMP + Carbon dioxide + Water + proton + Diphosphate in the cytosol. thiazole phosphate synthesis, encoded by KES_RS0113375 and unknown gene and KES_RS0113370 and unknown gene and KES_RS0113380 and unknown gene.